AGORA2 Streptococcus pneumoniae GA47794: Phenylalanine metabolism
Organism: Streptococcus pneumoniae GA47794
11 reactions and 12 genes.

1. 3-deoxy-D-arabino-heptulosonate 7-phosphate synthetase (DDPA), EC 4.1.2.15
   D-Erythrose 4-phosphate + H2O + Phosphoenolpyruvate => 2-Dehydro-3-deoxy-D-arabino-heptonate 7-phosphate + phosphate  (cytosol)
   Genes: (CN84_RS10740 or CN84_RS10745) and unknown genes

2. 3-dehydroquinate synthase (DHQS), EC 4.2.3.4
   2-Dehydro-3-deoxy-D-arabino-heptonate 7-phosphate => 3-Dehydroquinate + phosphate  (cytosol)
   Genes: CN84_RS09335

3. 3-dehydroquinate dehydratase, irreversible (DHQTi), EC 4.2.1.10
   3-Dehydroquinate => 3-Dehydroshikimate + H2O  (cytosol)
   Genes: CN84_RS09345

4. shikimate dehydrogenase (SHK3Dr), EC 1.1.1.25
   3-Dehydroshikimate + H+ + NADPH <=> NADP+ + Shikimate  (cytosol)
   Genes: CN84_RS09340

5. shikimate kinase (SHKK), EC 2.7.1.71
   ATP + Shikimate => ADP + H+ + Shikimate 5-phosphate  (cytosol)
   Genes: 760848.3.1275_1.peg

6. 3-phosphoshikimate 1-carboxyvinyltransferase (PSCVT), EC 2.5.1.19
   Phosphoenolpyruvate + Shikimate 5-phosphate <=> 5-O-(1-Carboxyvinyl)-3-phosphoshikimate + phosphate  (cytosol)
   Genes: 760848.3.1276_6.peg

7. chorismate synthase (CHORS), EC 4.2.3.5
   5-O-(1-Carboxyvinyl)-3-phosphoshikimate => chorismate + phosphate  (cytosol)
   Genes: 760848.3.1279_9.peg

8. chorismate mutase (CHORM), EC 5.4.99.5
   chorismate => Prephenate  (cytosol)
   Genes: 760848.3.1156_10.peg

9. L-arogenate:2-oxoglutarate aminotransferase (LARGNAT), EC 2.6.1.57
   L-Arogenate + Oxaloacetate <=> L-aspartate + Prephenate  (cytosol)
   Genes: 760848.3.1431_21.peg or 760848.3.20_18.peg

10. prephenate dehydratase (PPNDH), EC 4.2.1.51
   H+ + Prephenate => CO2 + H2O + keto-phenylpyruvate  (cytosol)
   Genes: 760848.3.1274_13.peg

11. Phenylalanine Transaminase (PHETA1), EC 2.6.1.1, 2.6.1.42, 2.6.1.5, 2.6.1.57, 2.6.1.58, 2.6.1.9
   2-Oxoglutarate + L-phenylalanine <=> L-glutamate + keto-phenylpyruvate  (cytosol)
   Genes: 760848.3.1431_21.peg or 760848.3.20_18.peg